Organism: Escherichia coli O6:H1 (strain CFT073 / ATCC 700928 / UPEC)
Category: Metabolite Pathway / Metabolic

Summary:
Phospholipids are membrane components in E. coli. The major phospholipids of E. coli are phosphatidylethanolamine, phosphatidylglycerol, and cardiolipin. All phospholipids contain sn-glycerol-3-phosphate esterified with fatty acids at the sn-1 and sn-2 positions. The reaction starts from a glycerone phosphate (dihydroxyacetone phosphate) produced in glycolysis. The glycerone phosphate is transformed into an sn-glycerol 3-phosphate (glycerol 3 phosphate) by NADPH-driven glycerol-3-phosphate dehydrogenase. sn-Glycerol 3-phosphate is transformed to a 1-acyl-sn-glycerol 3-phosphate (lysophosphatidic acid). This can be achieved by an sn-glycerol-3-phosphate acyltransferase that interacts either with a long-chain acyl-CoA or with an acyl-[acp]. The 1-acyl-sn-glycerol 3-phosphate is transformed into a 1,2-diacyl-sn-glycerol 3-phosphate (phosphatidic acid) through a 1-acylglycerol-3-phosphate O-acyltransferase. This compound is then converted into a CPD-diacylglycerol through a CTP phosphatidate cytididyltransferase. CPD-diacylglycerol can be transformed either into an L-1-phosphatidylserine or an L-1-phosphatidylglycerol-phosphate through a phosphatidylserine synthase or a phosphatidylglycerophosphate synthase, respectively. The L-1-phosphatidylserine transforms into L-1-phosphatidylethanolamine through a phosphatidylserine decarboxylase. On the other hand, L-1-phosphatidylglycerol-phosphate gets transformed into an L-1-phosphatidyl-glycerol through a phosphatidylglycerophosphatase. These 2 products combine to produce a cardiolipin and an ethanolamine. The L-1 phosphatidyl-glycerol can also interact with cardiolipin synthase resulting in a glycerol and a cardiolipin.

References:
PMID 8041620, PMID 9278503, PMID 16738553, PMID 10074094, PMID 6251087, PMID 6997313, PMID 1557036, PMID 2995358, PMID 2002065, PMID 9205837, PMID 3042771, PMID 7610040, PMID 3003065, PMID 8195097, PMID 9097040, PMID 2846511, PMID 8940025

Pathway: Phospholipid Biosynthesis CL(14:0/15:0cycw5/17:0cycw7/14:0) (SMP0593304)